Ylipolytica (BioSystemsUM/merlinv4_paper): Cysteine Metabolism
Organism: Yarrowia lipolytica CLIB122
9 reactions and 9 genes.

- Acetyl_CoA + L_Serine => Coenzyme_A + O Acetyl L serine in the cytoplasm. serine O acetyltransferase irreversible, no gene assigned.
- O Acetyl L serine + Hydrogen_sulfide => H + Acetate + L_Cysteine in the cytoplasm. cysteine synthase (EC 2.5.1.47, 2.5.1.65), encoded by YALI0E08536g.
- ATP + L_Cysteine + tRNA Cys => AMP + Diphosphate + L Cysteinyl tRNA Cys in the cytoplasm. Cysteinyl tRNA synthetase (EC 6.1.1.15, 6.1.1.16), encoded by YALI0D15268g.
- H + ADP + Sulfate <=> Phosphate + Adenosine 5 phosphosulfate in the cytoplasm. sulfate adenylyltransferase ADP (EC 2.7.7.5), encoded by YALI0F30349g.
- ATP + Adenosine 5 phosphosulfate => H + ADP + 3 Phosphoadenylyl sulfate in the cytoplasm. adenylyl sulfate kinase (EC 2.7.1.25), encoded by YALI0E00418g.
- 3 Phosphoadenylyl sulfate + Reduced_thioredoxin => 2 H + Adenosine 3 5 bisphosphate + Sulfite + Oxidized_thioredoxin in the cytoplasm. phosphoadenylyl sulfate reductase thioredoxin (EC 1.8.4.8), encoded by YALI0B08140g.
- H2O + Adenosine 3 5 bisphosphate => Phosphate + AMP in the cytoplasm. 3 5 bisphosphate nucleotidase (EC 3.1.3.7, 3.1.3.97), encoded by YALI0F27665g.
- 3 H2O + 3 NADP+ + Hydrogen_sulfide <=> 5 H + 3 Nicotinamide adenine dinucleotide phosphate reduced + Sulfite in the cytoplasm. sulfite reductase NADPH2 (EC 1.8.1.2), encoded by (YALI0D11176g) or (YALI0E16368g).
- H + ATP + Sulfate => Diphosphate + Adenosine 5 phosphosulfate in the cytoplasm. sulfate adenylyltransferase (EC 2.7.7.4), encoded by YALI0B08184g.